Cofactor and Prosthetic Group Biosynthesis in an organism or community that the file does not name
Subsystem of iJL197 (jclachance/iJL208), a genome-scale metabolic model of an organism or community that the file does not name. It holds 16 reactions and 14 genes.

1. dihydrofolate synthase, EC 6.3.2.12, 6.3.2.17
   ATP + Dihydropteroate + L-Glutamate -> ADP + 7,8-Dihydrofolate + H+ + Phosphate  (cytosol)
   Genes: Mfl060 Closed in the default model.

2. dihydrofolate reductase, EC 1.5.1.3
   7,8-Dihydrofolate + H+ + NADPH <-> NADP+ + 5,6,7,8-Tetrahydrofolate  (cytosol)
   Genes: Mfl383

3. Lipoate-ATP adenylate transferase, EC 2.7.7.63, 6.3.1.20
   ATP + Lipoate -> lipoyl-AMP + Diphosphate  (cytosol)
   Genes: lplA and lplA

4. Lipoyl-adenylate protein ligase
   lipoyl-AMP -> AMP + lipoate (protein bound)  (cytosol)
   Genes: lplA

5. methionine adenosyltransferase, EC 2.5.1.6
   ATP + H2O + L-Methionine -> S-Adenosyl-L-methionine + Phosphate + Diphosphate  (cytosol)
   Genes: Mfl240

6. NAD kinase, EC 2.7.1.23
   ATP + NAD+ -> ADP + H+ + NADP+  (cytosol)
   Genes: ppnK

7. nicotinamidase, EC 3.5.1.19
   H2O + Nicotinamide -> Nicotinate + Ammonium  (cytosol)
   Genes: Mfl340

8. Nicotinate phosphoribosyltransferase, EC 2.4.2.11
   H+ + Nicotinate + 5-Phospho-alpha-D-ribose 1-diphosphate -> Nicotinate D-ribonucleotide + Diphosphate  (cytosol)
   Genes: pncB

9. nicotinate-nucleotide adenylyltransferase, EC 2.7.7.1, 2.7.7.18
   ATP + H+ + Nicotinate D-ribonucleotide <-> Deamino-NAD+ + Diphosphate  (cytosol)
   Genes: nadD

10. NAD synthase (nh3), EC 6.3.1.5, 6.3.5.1
   ATP + Deamino-NAD+ + Ammonium -> AMP + H+ + NAD+ + Diphosphate  (cytosol)
   Genes: outB

11. guanosine-3',5'-bis(diphosphate) 3'-diphosphatase, EC 3.1.7.2
   H2O + Guanosine 3',5'-bis(diphosphate) -> GDP + Diphosphate  (cytosol)
   Genes: Mfl278 Closed in the default model.

12. Pantetheine-phosphate adenylyltransferase, EC 2.7.7.3
   ATP + H+ + Pantetheine 4'-phosphate <-> Dephospho-CoA + Diphosphate  (cytosol)

13. dephospho-CoA kinase, EC 2.7.1.24
   ATP + Dephospho-CoA -> ADP + CoA + H+  (cytosol)
   Genes: Mfl281

14. riboflavin kinase, EC 2.7.1.26
   ATP + Riboflavin -> ADP + FMN + H+  (cytosol)
   Genes: Mfl283 and yaaC

15. FMN adenylyltransferase, EC 2.7.7.2
   ATP + FMN + H+ -> FAD + Diphosphate  (cytosol)
   Genes: Mfl283 and yaaC

16. thiamine diphosphokinase, EC 2.7.6.2
   ATP + Thiamin -> AMP + H+ + Thiamine diphosphate  (cytosol)
   Genes: Mfl224